Alanine, aspartate and glutamate metabolism in Cellulomonas flavigena DSM 20109
Subsystem of KBase model GCF_000092865.1, a genome-scale metabolic model of Cellulomonas flavigena DSM 20109. It holds 14 reactions and 20 genes.
The model file names no subsystems; reactions are grouped by the subsystem or pathway that their identifiers have in BiGG, VMH, KEGG or MetaCyc, so a group may be only a fragment of its pathway.

- H2O + O2 + L-Aspartate -> NH3 + H2O2 + Oxaloacetate in the cytosol. L-Aspartic acid:oxygen oxidoreductase (deaminating) (EC 1.4.3.16, 1.4.3.2), encoded by CFLA_RS03210. KEGG R00357.
- 2-Oxoglutarate + L-Aspartate <-> L-Glutamate + Oxaloacetate in the cytosol. L-Aspartate:2-oxoglutarate aminotransferase (EC 2.6.1.1), encoded by CFLA_RS07220 and CFLA_RS10600 and CFLA_RS05265 and CFLA_RS13530. KEGG R00355.
- L-Glutamine + D-fructose-6-phosphate <-> L-Glutamate + D-Glucosamine phosphate in the cytosol. L-glutamine:D-fructose-6-phosphate isomerase (deaminating) (EC 2.6.1.16), encoded by CFLA_RS13155. KEGG R00768.
- 2 H2O + NAD + 1-Pyrroline-5-carboxylate <-> NADH + L-Glutamate + H+ in the cytosol. (S)-1-pyrroline-5-carboxylate:NAD+ oxidoreductase (EC 1.5.1.12), encoded by CFLA_RS12340. KEGG R00707.
- H2O + NAD + L-Glutamate <-> NADH + NH3 + 2-Oxoglutarate + H+ in the cytosol. L-Glutamate:NAD+ oxidoreductase (deaminating) (EC 1.4.1.2, 1.4.1.3, 1.4.1.4), encoded by CFLA_RS12160. KEGG R00243.
- H2O + NADP + L-Glutamate <-> NADPH + NH3 + 2-Oxoglutarate + H+ in the cytosol. L-Glutamate:NADP+ oxidoreductase (deaminating) (EC 1.4.1.3, 1.4.1.4), encoded by CFLA_RS14725 and CFLA_RS12160. KEGG R00248.
- NADP + 2 L-Glutamate <-> NADPH + 2-Oxoglutarate + L-Glutamine + H+ in the cytosol. L-Glutamate:NADP+ oxidoreductase (transaminating) (EC 1.4.1.13), encoded by CFLA_RS10035 and CFLA_RS10030 and CFLA_RS12270. KEGG R00114.
- H2O + L-Glutamine -> NH3 + L-Glutamate in the cytosol. L-Glutamine amidohydrolase (EC 3.5.1.2, 3.5.1.38, 6.3.5.4), encoded by CFLA_RS09015 and CFLA_RS14460. KEGG R00256.
- ATP + NH3 + L-Glutamate -> ADP + Phosphate + L-Glutamine + H+ in the cytosol. L-Glutamate:ammonia ligase (ADP-forming) (EC 6.3.1.2), encoded by CFLA_RS10695 and CFLA_RS10730. KEGG R00253.
- L-Alanine + Glyoxalate <-> Pyruvate + Glycine in the cytosol. L-Alanine:glyoxylate aminotransferase (EC 2.6.1.44), encoded by CFLA_RS14085. KEGG R00369.
- H2O + NAD + L-Alanine <-> NADH + NH3 + Pyruvate + H+ in the cytosol. L-Alanine:NAD+ oxidoreductase (deaminating) (EC 1.4.1.1), encoded by CFLA_RS10210. KEGG R00396.
- ATP + L-Aspartate + Citrulline <-> PPi + AMP + 2 H+ + L-Argininosuccinate in the cytosol. L-Citrulline:L-aspartate ligase (AMP-forming) (EC 6.3.4.5), encoded by CFLA_RS08310. KEGG R01954.
- L-Argininosuccinate <-> L-Arginine + Fumarate in the cytosol. 2-(Nomega-L-arginino)succinate arginine-lyase (fumarate-forming) (EC 4.3.2.1), encoded by CFLA_RS08315. KEGG R01086.
- ATP + NH3 + L-Aspartate -> PPi + AMP + 2 H+ + L-Asparagine in the cytosol. L-Aspartate:ammonia ligase (AMP-forming) (EC 6.3.1.1, 6.3.5.4), no gene assigned. KEGG R00483.